Polaromonas sp. JS666 SEED model (ModelSEED/ProjectNotebooks): Branched-Chain Amino Acid Biosynthesis
Organism: Polaromonas sp. JS666
13 reactions and 14 genes.

reaction | equation | compartment | EC | gene rule | PMID
rxn00737: L-threonine ammonia-lyase | L-Threonine -> NH3 + 2-Oxobutyrate | cytosol | 4.3.1.19 | (peg.2129) or (peg.3468) or (peg.4318) or (peg.4747) | -
rxn03194: (S)-2-Aceto-2-hydroxybutanoate pyruvate-lyase (carboxylating) | 2-Oxobutyrate + 2-Hydroxyethyl-ThPP <-> TPP + 2-Aceto-2-hydroxybutanoate | cytosol | 2.2.1.6 | peg.3758 and peg.3759 | -
rxn02185: 2-Acetolactate pyruvate-lyase (carboxylating) | TPP + ALCTT <-> Pyruvate + 2-Hydroxyethyl-ThPP | cytosol | 2.2.1.6 | peg.3758 and peg.3759 | -
rxn03436: (S)-2-Aceto-2-hydroxybutanoate:NADP+ oxidoreductase (isomerizing) | 2-Aceto-2-hydroxybutanoate <-> (R)-3-Hydroxy-3-methyl-2-oxopentanoate | cytosol | 1.1.1.86 | peg.3757 | -
rxn03435: (R)-2,3-Dihydroxy-3-methylpentanoate:NADP+ oxidoreductase | NADP + 2,3-Dihydroxy-3-methylvalerate <-> NADPH + H+ + (R)-3-Hydroxy-3-methyl-2-oxopentanoate | cytosol | 1.1.1.86 | peg.3757 | -
rxn03068: (R)-2,3-Dihydroxy-3-methylbutanoate:NADP+ oxidoreductase | NADP + 2,3-Dihydroxy-isovalerate <-> NADPH + H+ + 2-Oxo-3-hydroxyisovalerate | cytosol | 1.1.1.86 | peg.3757 | -
rxn02187: 2-Acetolactate methylmutase | ALCTT <-> 2-Oxo-3-hydroxyisovalerate | cytosol | 5.4.99.3 | peg.3757 | -
rxn00898: 2,3-Dihydroxy-3-methylbutanoate hydro-lyase | 2,3-Dihydroxy-isovalerate -> H2O + 3-Methyl-2-oxobutanoate | cytosol | 4.2.1.9 | (peg.2553) or (peg.30) | -
rxn00902: 3-Carboxy-3-hydroxy-4-methylpentanoate 3-methyl-2-oxobutanoate-lyase | H2O + Acetyl-CoA + 3-Methyl-2-oxobutanoate -> CoA + H+ + 2-Isopropylmalate | cytosol | 2.3.3.13 | (peg.3754) or (peg.3755) | -
rxn02789: 2-Isopropylmalate hydro-lyase | 2-Isopropylmalate <-> H2O + 2-Isopropylmaleate | cytosol | 4.2.1.33 | peg.5163 and peg.5164 | -
rxn02811: 3-Isopropylmalate hydro-lyase | 3-Isopropylmalate <-> H2O + 2-Isopropylmaleate | cytosol | 4.2.1.33 | peg.5163 and peg.5164 | -
rxn03437: (R)-2,3-Dihydroxy-3-methylpentanoate hydro-lyase | 2,3-Dihydroxy-3-methylvalerate -> H2O + 3MOP | cytosol | 4.2.1.9 | (peg.2553) or (peg.30) | -
rxn03062: 3-Isopropylmalate:NAD+ oxidoreductase | NAD + 3-Isopropylmalate <-> NADH + H+ + 2-isopropyl-3-oxosuccinate | cytosol | 1.1.1.85 | peg.5162 | -

Genes: peg.5163, peg.5164, peg.3754, peg.3755, peg.3757, peg.2129, peg.3468, peg.4318, peg.4747, peg.2553, peg.30, peg.3758, peg.3759, peg.5162